Secondary transporters in an organism or community that the file does not name
Subsystem of SRR9274798.asm1 (Gibbons-Lab/2021_microbiome_course_data), a genome-scale metabolic model of an organism or community that the file does not name. It holds 7 reactions and 4 genes.
The model file names no subsystems; reactions are grouped by the subsystem or pathway that their identifiers have in BiGG, VMH, KEGG or MetaCyc, so a group may be only a fragment of its pathway.

- Cellobiose [extracellular space] + H+ [extracellular space] => Cellobiose [cytosol] + H+ [cytosol]. CELBt2, encoded by k141_33_120.
- Beta D-Galactose [extracellular space] + H+ [extracellular space] => Beta D-Galactose [cytosol] + H+ [cytosol]. GALt2_3, encoded by k141_33_120.
- Alpha D-glucose [extracellular space] + H+ [extracellular space] => Alpha D-glucose [cytosol] + H+ [cytosol]. GLCAt2, encoded by k141_33_120.
- H+ [extracellular space] + L-Malate [cytosol] => H+ [cytosol] + L-Malate [extracellular space]. MALt3r, encoded by k141_74_70.
- H+ [extracellular space] + Sodium [extracellular space] => H+ [cytosol] + Sodium [cytosol]. NAt6, encoded by k141_47_56.
- H+ [extracellular space] + D-Sorbitol [extracellular space] => H+ [cytosol] + D-Sorbitol [cytosol]. D sorbitol transport in via proton symport, encoded by k141_33_120.
- Uracil [extracellular space] + Xanthine [extracellular space] => Uracil [cytosol] + Xanthine [cytosol]. XANt3, encoded by k141_41_7.